. (ModelSEED/MicrobiomeNotebooks): Lysine biosynthesis
Organism: Slackia heliotrinireducens DSM 20476
16 reactions and 9 genes.
The model file names no subsystems; reactions are grouped by the subsystem or pathway that their identifiers have in BiGG, VMH, KEGG or MetaCyc, so a group may be only a fragment of its pathway.

1. N-Succinyl-LL-2,6-diaminoheptanedioate amidohydrolase (rxn01973_c0), EC 3.5.1.18
   H2O + N-Succinyl-L-2,6-diaminopimelate <=> Succinate + LL-2,6-Diaminopimelate  (cytosol)
   Genes: LHPBBO_10740

2. N6-Acetyl-LL-2,6-diaminoheptanedioate amidohydrolase (rxn01972_c0), EC 3.5.1.47
   H2O + N-acetyl-LL-2,6-diaminopimelate <=> Acetate + LL-2,6-Diaminopimelate  (cytosol)
   Genes: LHPBBO_12010

3. LL-2,6-Diaminoheptanedioate 2-epimerase (rxn01974_c0), EC 5.1.1.7
   LL-2,6-Diaminopimelate => meso-2,6-Diaminopimelate  (cytosol)

4. UDP-N-acetylmuramoyl-L-alanyl-D-glutamate:(L)-meso-2,6-diaminoheptanedioate gamma-ligase (ADP-forming) (rxn02011_c0), EC 6.3.2.13
   ATP + meso-2,6-Diaminopimelate + UDP-N-acetylmuramoyl-L-alanyl-D-glutamate => ADP + Phosphate + H+ + UDP-N-acetylmuramoyl-L-alanyl-D-gamma-glutamyl-meso-2-6-diaminopimelate  (cytosol)
   Genes: LHPBBO_11735

5. UDP-N-acetylmuramoyl-L-alanyl-D-glutamyl-meso-2,6-diaminoheptanedioate:D-alanyl-D-alanine ligase(ADP-forming) (rxn03164_c0), EC 6.3.2.10, 6.3.2.15
   ATP + Ala-Ala + UDP-N-acetylmuramoyl-L-alanyl-D-gamma-glutamyl-meso-2-6-diaminopimelate => ADP + Phosphate + H+ + UDP-N-acetylmuramoyl-L-alanyl-D-glutamyl-6-carboxy-L-lysyl-D-alanyl- D-alanine  (cytosol)
   Genes: LHPBBO_07460

6. meso-2,6-diaminoheptanedioate carboxy-lyase (L-lysine-forming) (rxn00313_c0), EC 4.1.1.20
   H+ + meso-2,6-Diaminopimelate => CO2 + L-Lysine  (cytosol)
   Genes: LHPBBO_03295 or LHPBBO_12015

7. L-aspartate-4-semialdehyde hydro-lyase [adding pyruvate and cyclizing; (2S,4S)-4-hydroxy-2,3,4,5-tetrahydrodipicolinate-forming] (rxn40037_c0), EC 4.3.3.7
   Pyruvate + L-Aspartate4-semialdehyde => H2O + H+ + (2S,4S)-4-Hydroxy-2,3,4,5-tetrahydrodipicolinate  (cytosol)
   Genes: LHPBBO_12020

8. 2,3,4,5-tetrahydrodipicolinate:NADP+ 4-oxidoreductase (rxn39452_c0)
   H2O + NADP + tetrahydrodipicolinate <=> NADPH + H+ + (2S,4S)-4-Hydroxy-2,3,4,5-tetrahydrodipicolinate  (cytosol)
   Genes: LHPBBO_12025

9. 2,3,4,5-tetrahydrodipicolinate:NAD+ 4-oxidoreductase (rxn39451_c0), EC 1.17.1.8
   H2O + NAD + tetrahydrodipicolinate <=> NADH + H+ + (2S,4S)-4-Hydroxy-2,3,4,5-tetrahydrodipicolinate  (cytosol)
   Genes: LHPBBO_12025

10. rxn03012 (rxn03012_c0), EC 3.5.99.-
   L-2-Amino-6-oxopimelate => H2O + H+ + tetrahydrodipicolinate  (cytosol)

11. Acetyl-CoA:L-2,3,4,5-tetrahydrodipicolinate N2-acetyltransferase (rxn03030_c0), EC 2.3.1.89
   H2O + Acetyl-CoA + tetrahydrodipicolinate => CoA + L-2-Acetamido-6-oxopimelate  (cytosol)
   Genes: LHPBBO_12030

12. Acetyl-L,L-diaminopimelate aminotransferase (rxn03086_c0), EC 2.6.1.-
   L-Glutamate + L-2-Acetamido-6-oxopimelate => 2-Oxoglutarate + N-acetyl-LL-2,6-diaminopimelate  (cytosol)

13. acetyl-CoA:2-oxoglutarate C-acetyltransferase (thioester-hydrolysing, carboxymethyl forming) (rxn00202_c0), EC 2.3.3.14, 4.1.3.21
   H2O + Acetyl-CoA + 2-Oxoglutarate => CoA + H+ + Homocitrate  (cytosol)

14. 2-Hydroxybutane-1,2,4-tricarboxylate hydro-lyase (rxn02466_c0), EC 4.2.1.114
   Homocitrate => cis-Homoaconitate + H2O  (cytosol)

15. Homoisocitrate hydro-lyase (rxn03034_c0), EC 4.2.1.114, 4.2.1.36
   H2O + cis-Homoaconitate => Homoisocitrate  (cytosol)

16. 2,3,4,5-Tetrahydrodipicolinate:NADP+ oxidoreductase (rxn02929_c0), EC 1.3.1.26
   NADP + tetrahydrodipicolinate <=> NADPH + H+ + Dihydrodipicolinate  (cytosol)
   Genes: LHPBBO_12025

Genes: LHPBBO_12030, LHPBBO_12010, LHPBBO_11735, LHPBBO_03295, LHPBBO_12015, LHPBBO_07460, LHPBBO_12025, LHPBBO_10740, LHPBBO_12020